peptidoglycan recycling II in an organism or community that the file does not name
Subsystem of YL27 (AGStecher/OMM12-Resource), a genome-scale metabolic model of an organism or community that the file does not name. It holds 8 reactions and 3 genes.

1. chitobiose N-acetylglucosaminohydrolase (rxn00016_c0), EC 3.2.1.52, 3.2.1.29, 3.2.1.30
   H2O + Chitobiose => 2 N-Acetyl-D-glucosamine  (cytosol)
   Genes: QQR08877_1 or QQR09229_1 or QQR09888_1

2. beta-D-Galactosyl-1,4-beta-D-glucosylceramide N-acetylhexosaminohydrolase (rxn02495_c0), EC 3.2.1.52, 3.2.1.29, 3.2.1.30
   H2O + GA2 => LacCer + N-Acetyl-D-chondrosamine  (cytosol)
   Genes: QQR08877_1 or QQR09229_1 or QQR09888_1

3. Trihexosylceramide N-acetylhexosaminohydrolase (rxn02922_c0), EC 3.2.1.52, 3.2.1.29, 3.2.1.30
   H2O + Globoside => N-Acetyl-D-chondrosamine + Trihexosylceramide  (cytosol)
   Genes: QQR08877_1 or QQR09229_1 or QQR09888_1

4. N-Acetyl-D-galactosaminyl-(N-acetylneuraminyl)-D-galactosyl-D- glucosylceramide N-acetylhexosaminohydrolase (rxn06737_c0), EC 3.2.1.52, 3.2.1.29, 3.2.1.30
   H2O + GM2 => N-Acetyl-D-chondrosamine + GM3  (cytosol)
   Genes: QQR08877_1 or QQR09229_1 or QQR09888_1

5. chitobiose N-acetylglucosaminohydrolase (rxn15005_c0), EC 3.2.1.52, 3.2.1.29, 3.2.1.30
   H2O + Chitobiose => 2 N-Acetyl-beta-D-glucosamine  (cytosol)
   Genes: QQR08877_1 or QQR09229_1 or QQR09888_1

6. beta-D-Galactosyl-1,4-beta-D-glucosylceramide N-acetylhexosaminohydrolase (rxn15406_c0), EC 3.2.1.52, 3.2.1.29, 3.2.1.30
   H2O + GA2 => LacCer + N-Acetyl-beta-D-galactosamine  (cytosol)
   Genes: QQR08877_1 or QQR09229_1 or QQR09888_1

7. Trihexosylceramide N-acetylhexosaminohydrolase (rxn15451_c0), EC 3.2.1.52, 3.2.1.29, 3.2.1.30
   H2O + Globoside => Trihexosylceramide + N-Acetyl-beta-D-galactosamine  (cytosol)
   Genes: QQR08877_1 or QQR09229_1 or QQR09888_1

8. N-Acetyl-D-galactosaminyl-(N-acetylneuraminyl)-D-galactosyl-D- glucosylceramide N-acetylhexosaminohydrolase (rxn15478_c0), EC 3.2.1.52, 3.2.1.29, 3.2.1.30
   H2O + GM2 => GM3 + N-Acetyl-beta-D-galactosamine  (cytosol)
   Genes: QQR08877_1 or QQR09229_1 or QQR09888_1